A KEGG organism pathway
Organism: Marinomonas rhizomae (Prokaryotes > Bacteria > other Gammaproteobacteria > Marinomonas)
Genes are placed on KEGG's reference pathway by orthology. The organism may not use every step.
Only part of this genome's gene assignments is listed here. (part 1 of 6)

[Reaction sequence 1]
Step 1: Acetyl-[acyl-carrier protein] + Malonyl-[acyl-carrier protein] <=> Acetoacetyl-[acp]. Acetyl-[acyl-carrier protein] + Malonyl-[acyl-carrier protein] <=> Acetoacetyl-[acp] + CO2 + Acyl-carrier protein (R04355, EC 2.3.1.179, 2.3.1.41). Catalysed by 3-oxoacyl-[acyl-carrier-protein] synthase I: fabB (KDW99_19220); 3-oxoacyl-[acyl-carrier-protein] synthase II: fabF (KDW99_00140), fabF (KDW99_09670).
Step 2: Acetoacetyl-[acp] <=> (3R)-3-Hydroxybutanoyl-[acyl-carrier protein]. (3R)-3-Hydroxybutanoyl-[acyl-carrier protein] + NADP+ <=> Acetoacetyl-[acp] + NADPH + H+ (R04533, EC 1.1.1.100). Catalysed by 3-oxoacyl-[acyl-carrier protein] reductase: fabG (KDW99_09660).
Step 3: (3R)-3-Hydroxybutanoyl-[acyl-carrier protein] <=> But-2-enoyl-[acyl-carrier protein]. (3R)-3-Hydroxybutanoyl-[acyl-carrier protein] <=> But-2-enoyl-[acyl-carrier protein] + H2O (R04428, EC 4.2.1.59). Catalysed by 3-hydroxyacyl-[acyl-carrier protein] dehydratase / trans-2-decenoyl-[acyl-carrier protein] isomerase: fabA (KDW99_19215); 3-hydroxyacyl-[acyl-carrier-protein] dehydratase: fabZ (KDW99_05510).
Step 4: But-2-enoyl-[acyl-carrier protein] <=> Butyryl-[acp]. Butyryl-[acp] + NAD+ <=> But-2-enoyl-[acyl-carrier protein] + NADH + H+ (R04429, EC 1.3.1.9). Catalysed by enoyl-[acyl-carrier protein] reductase / trans-2-enoyl-CoA reductase (NAD+): KDW99_07010.
Step 5: Butyryl-[acp] + Malonyl-[acyl-carrier protein] <=> 3-Oxohexanoyl-[acp]. Butyryl-[acp] + Malonyl-[acyl-carrier protein] <=> 3-Oxohexanoyl-[acp] + CO2 + Acyl-carrier protein (R04952, EC 2.3.1.179, 2.3.1.41). Catalysed by 3-oxoacyl-[acyl-carrier-protein] synthase I: fabB; 3-oxoacyl-[acyl-carrier-protein] synthase II: fabF.
Step 6: 3-Oxohexanoyl-[acp] <=> (3R)-3-Hydroxyhexanoyl-[acyl-carrier protein]. (3R)-3-Hydroxyhexanoyl-[acyl-carrier protein] + NADP+ <=> 3-Oxohexanoyl-[acp] + NADPH + H+ (R04953, EC 1.1.1.100). Catalysed by 3-oxoacyl-[acyl-carrier protein] reductase: fabG.
Step 7: (3R)-3-Hydroxyhexanoyl-[acyl-carrier protein] <=> trans-Hex-2-enoyl-[acp]. (3R)-3-Hydroxyhexanoyl-[acyl-carrier protein] <=> trans-Hex-2-enoyl-[acp] + H2O (R04954, EC 4.2.1.59). Catalysed by 3-hydroxyacyl-[acyl-carrier protein] dehydratase / trans-2-decenoyl-[acyl-carrier protein] isomerase: fabA; 3-hydroxyacyl-[acyl-carrier-protein] dehydratase: fabZ.
Step 8: trans-Hex-2-enoyl-[acp] <=> Hexanoyl-[acp]. Hexanoyl-[acp] + NAD+ <=> trans-Hex-2-enoyl-[acp] + NADH + H+ (R04955, EC 1.3.1.9). Catalysed by enoyl-[acyl-carrier protein] reductase / trans-2-enoyl-CoA reductase (NAD+): KDW99_07010.
Step 9: Hexanoyl-[acp] + Malonyl-[acyl-carrier protein] <=> 3-Oxooctanoyl-[acp]. Hexanoyl-[acp] + Malonyl-[acyl-carrier protein] <=> 3-Oxooctanoyl-[acp] + CO2 + Acyl-carrier protein (R04957, EC 2.3.1.179, 2.3.1.41). Catalysed by 3-oxoacyl-[acyl-carrier-protein] synthase I: fabB; 3-oxoacyl-[acyl-carrier-protein] synthase II: fabF.
Step 10: 3-Oxooctanoyl-[acp] <=> (3R)-3-Hydroxyoctanoyl-[acyl-carrier protein]. (3R)-3-Hydroxyoctanoyl-[acyl-carrier protein] + NADP+ <=> 3-Oxooctanoyl-[acp] + NADPH + H+ (R04536, EC 1.1.1.100). Catalysed by 3-oxoacyl-[acyl-carrier protein] reductase: fabG.
Step 11: (3R)-3-Hydroxyoctanoyl-[acyl-carrier protein] <=> trans-Oct-2-enoyl-[acp]. (3R)-3-Hydroxyoctanoyl-[acyl-carrier protein] <=> trans-Oct-2-enoyl-[acp] + H2O (R04537, EC 4.2.1.59). Catalysed by 3-hydroxyacyl-[acyl-carrier protein] dehydratase / trans-2-decenoyl-[acyl-carrier protein] isomerase: fabA; 3-hydroxyacyl-[acyl-carrier-protein] dehydratase: fabZ.
Step 12: trans-Oct-2-enoyl-[acp] <=> Octanoyl-[acp]. Octanoyl-[acp] + NAD+ <=> trans-Oct-2-enoyl-[acp] + NADH + H+ (R04958, EC 1.3.1.9). Catalysed by enoyl-[acyl-carrier protein] reductase / trans-2-enoyl-CoA reductase (NAD+): KDW99_07010.
Step 13: Octanoyl-[acp] + Malonyl-[acyl-carrier protein] <=> 3-Oxodecanoyl-[acp]. Octanoyl-[acp] + Malonyl-[acyl-carrier protein] <=> 3-Oxodecanoyl-[acp] + CO2 + Acyl-carrier protein (R04960, EC 2.3.1.179, 2.3.1.41). Catalysed by 3-oxoacyl-[acyl-carrier-protein] synthase I: fabB; 3-oxoacyl-[acyl-carrier-protein] synthase II: fabF.
Step 14: 3-Oxodecanoyl-[acp] <=> (3R)-3-Hydroxydecanoyl-[acyl-carrier protein]. (3R)-3-Hydroxydecanoyl-[acyl-carrier protein] + NADP+ <=> 3-Oxodecanoyl-[acp] + NADPH (R04534, EC 1.1.1.100). Catalysed by 3-oxoacyl-[acyl-carrier protein] reductase: fabG.
Step 15: (3R)-3-Hydroxydecanoyl-[acyl-carrier protein] <=> trans-Dec-2-enoyl-[acp]. (3R)-3-Hydroxydecanoyl-[acyl-carrier protein] <=> trans-Dec-2-enoyl-[acp] + H2O (R04535, EC 4.2.1.59). Catalysed by 3-hydroxyacyl-[acyl-carrier protein] dehydratase / trans-2-decenoyl-[acyl-carrier protein] isomerase: fabA; 3-hydroxyacyl-[acyl-carrier-protein] dehydratase: fabZ.
Step 16: trans-Dec-2-enoyl-[acp] <=> Decanoyl-[acp]. Decanoyl-[acp] + NAD+ <=> trans-Dec-2-enoyl-[acp] + NADH + H+ (R04961, EC 1.3.1.9). Catalysed by enoyl-[acyl-carrier protein] reductase / trans-2-enoyl-CoA reductase (NAD+): KDW99_07010.
Step 17: Decanoyl-[acp] + Malonyl-[acyl-carrier protein] <=> 3-Oxododecanoyl-[acp]. Decanoyl-[acp] + Malonyl-[acyl-carrier protein] <=> 3-Oxododecanoyl-[acp] + CO2 + Acyl-carrier protein (R04963, EC 2.3.1.179, 2.3.1.41). Catalysed by 3-oxoacyl-[acyl-carrier-protein] synthase I: fabB; 3-oxoacyl-[acyl-carrier-protein] synthase II: fabF.
Step 18: 3-Oxododecanoyl-[acp] <=> (3R)-3-Hydroxydodecanoyl-[acyl-carrier protein]. (3R)-3-Hydroxydodecanoyl-[acyl-carrier protein] + NADP+ <=> 3-Oxododecanoyl-[acp] + NADPH + H+ (R04964, EC 1.1.1.100). Catalysed by 3-oxoacyl-[acyl-carrier protein] reductase: fabG.
Step 19: (3R)-3-Hydroxydodecanoyl-[acyl-carrier protein] <=> trans-Dodec-2-enoyl-[acp]. (3R)-3-Hydroxydodecanoyl-[acyl-carrier protein] <=> trans-Dodec-2-enoyl-[acp] + H2O (R04965, EC 4.2.1.59). Catalysed by 3-hydroxyacyl-[acyl-carrier protein] dehydratase / trans-2-decenoyl-[acyl-carrier protein] isomerase: fabA; 3-hydroxyacyl-[acyl-carrier-protein] dehydratase: fabZ.
Step 20: trans-Dodec-2-enoyl-[acp] <=> Dodecanoyl-[acyl-carrier protein]. Dodecanoyl-[acyl-carrier protein] + NAD+ <=> trans-Dodec-2-enoyl-[acp] + NADH + H+ (R04724, EC 1.3.1.9). Catalysed by enoyl-[acyl-carrier protein] reductase / trans-2-enoyl-CoA reductase (NAD+): KDW99_07010.
Step 21: Dodecanoyl-[acyl-carrier protein] + Malonyl-[acyl-carrier protein] <=> 3-Oxotetradecanoyl-[acp]. Dodecanoyl-[acyl-carrier protein] + Malonyl-[acyl-carrier protein] <=> 3-Oxotetradecanoyl-[acp] + CO2 + Acyl-carrier protein (R04726, EC 2.3.1.179, 2.3.1.41). Catalysed by 3-oxoacyl-[acyl-carrier-protein] synthase I: fabB; 3-oxoacyl-[acyl-carrier-protein] synthase II: fabF.
Step 22: 3-Oxotetradecanoyl-[acp] <=> (3R)-3-Hydroxytetradecanoyl-[acyl-carrier protein]. (3R)-3-Hydroxytetradecanoyl-[acyl-carrier protein] + NADP+ <=> 3-Oxotetradecanoyl-[acp] + NADPH + H+ (R04566, EC 1.1.1.100). Catalysed by 3-oxoacyl-[acyl-carrier protein] reductase: fabG.
Step 23: (3R)-3-Hydroxytetradecanoyl-[acyl-carrier protein] <=> trans-Tetradec-2-enoyl-[acp]. (3R)-3-Hydroxytetradecanoyl-[acyl-carrier protein] <=> trans-Tetradec-2-enoyl-[acp] + H2O (R04568, EC 4.2.1.59). Catalysed by 3-hydroxyacyl-[acyl-carrier protein] dehydratase / trans-2-decenoyl-[acyl-carrier protein] isomerase: fabA; 3-hydroxyacyl-[acyl-carrier-protein] dehydratase: fabZ.
Step 24: trans-Tetradec-2-enoyl-[acp] <=> Tetradecanoyl-[acp]. Tetradecanoyl-[acp] + NAD+ <=> trans-Tetradec-2-enoyl-[acp] + NADH + H+ (R04966, EC 1.3.1.9). Catalysed by enoyl-[acyl-carrier protein] reductase / trans-2-enoyl-CoA reductase (NAD+): KDW99_07010.
Step 25: Tetradecanoyl-[acp] + Malonyl-[acyl-carrier protein] <=> 3-Oxohexadecanoyl-[acp]. Tetradecanoyl-[acp] + Malonyl-[acyl-carrier protein] <=> 3-Oxohexadecanoyl-[acp] + CO2 + Acyl-carrier protein (R04968, EC 2.3.1.179, 2.3.1.41). Catalysed by 3-oxoacyl-[acyl-carrier-protein] synthase I: fabB; 3-oxoacyl-[acyl-carrier-protein] synthase II: fabF.
Step 26: 3-Oxohexadecanoyl-[acp] <=> (3R)-3-Hydroxypalmitoyl-[acyl-carrier protein]. (3R)-3-Hydroxypalmitoyl-[acyl-carrier protein] + NADP+ <=> 3-Oxohexadecanoyl-[acp] + NADPH + H+ (R04543, EC 1.1.1.100). Catalysed by 3-oxoacyl-[acyl-carrier protein] reductase: fabG.
Step 27: (3R)-3-Hydroxypalmitoyl-[acyl-carrier protein] <=> trans-Hexadec-2-enoyl-[acp]. (3R)-3-Hydroxypalmitoyl-[acyl-carrier protein] <=> trans-Hexadec-2-enoyl-[acp] + H2O (R04544, EC 4.2.1.59). Catalysed by 3-hydroxyacyl-[acyl-carrier protein] dehydratase / trans-2-decenoyl-[acyl-carrier protein] isomerase: fabA; 3-hydroxyacyl-[acyl-carrier-protein] dehydratase: fabZ.
Step 28: trans-Hexadec-2-enoyl-[acp] <=> Hexadecanoyl-[acp]. Hexadecanoyl-[acp] + NAD+ <=> trans-Hexadec-2-enoyl-[acp] + NADH + H+ (R04969, EC 1.3.1.9). Catalysed by enoyl-[acyl-carrier protein] reductase / trans-2-enoyl-CoA reductase (NAD+): KDW99_07010.

[Reaction sequence 2]
Step 1: Pyruvate <=> (S)-2-Acetolactate. (S)-2-Acetolactate + CO2 <=> 2 Pyruvate (R00226, EC 2.2.1.6). Catalysed by acetolactate synthase I/II/III large subunit: KDW99_05690; acetolactate synthase I/III small subunit: ilvN (KDW99_05695).
Step 2: (S)-2-Acetolactate <=> 3-Hydroxy-3-methyl-2-oxobutanoic acid (R05071, EC 1.1.1.86). Catalysed by ketol-acid reductoisomerase: ilvC (KDW99_17380).
Step 3: 3-Hydroxy-3-methyl-2-oxobutanoic acid => (R)-2,3-Dihydroxy-3-methylbutanoate. (R)-2,3-Dihydroxy-3-methylbutanoate + NADP+ <=> 3-Hydroxy-3-methyl-2-oxobutanoic acid + NADPH + H+ (R04440, EC 1.1.1.86). Catalysed by ketol-acid reductoisomerase: ilvC.
Alternative to steps 2-3: (S)-2-Acetolactate => (R)-2,3-Dihydroxy-3-methylbutanoate. (R)-2,3-Dihydroxy-3-methylbutanoate + NADP+ <=> (S)-2-Acetolactate + NADPH + H+ (R04439, EC 1.1.1.86). Catalysed by ketol-acid reductoisomerase: ilvC.
Step 4: (R)-2,3-Dihydroxy-3-methylbutanoate <=> 3-Methyl-2-oxobutanoic acid. (R)-2,3-Dihydroxy-3-methylbutanoate <=> 3-Methyl-2-oxobutanoic acid + H2O (R04441, EC 4.2.1.9). Catalysed by dihydroxy-acid dehydratase: ilvD (KDW99_03985).
Step 5: 3-Methyl-2-oxobutanoic acid <=> L-Valine. L-Valine + 2-Oxoglutarate <=> 3-Methyl-2-oxobutanoic acid + L-Glutamate (R01214, EC 2.6.1.42). Catalysed by branched-chain amino acid aminotransferase: KDW99_13400.
Step 6: New starting compound: 2-Oxobutanoate <=> (S)-2-Aceto-2-hydroxybutanoate. Pyruvate + 2-Oxobutanoate <=> (S)-2-Aceto-2-hydroxybutanoate + CO2 (R08648, EC 2.2.1.6). Catalysed by acetolactate synthase I/II/III large subunit: KDW99_05690; acetolactate synthase I/III small subunit: ilvN.
Step 7: (S)-2-Aceto-2-hydroxybutanoate <=> (R)-3-Hydroxy-3-methyl-2-oxopentanoate (R05069, EC 1.1.1.86). Catalysed by ketol-acid reductoisomerase: ilvC.
Step 8: (R)-3-Hydroxy-3-methyl-2-oxopentanoate => (R)-2,3-Dihydroxy-3-methylpentanoate. (R)-2,3-Dihydroxy-3-methylpentanoate + NADP+ <=> (R)-3-Hydroxy-3-methyl-2-oxopentanoate + NADPH + H+ (R05068, EC 1.1.1.86). Catalysed by ketol-acid reductoisomerase: ilvC.
Step 9: (R)-2,3-Dihydroxy-3-methylpentanoate <=> (S)-3-Methyl-2-oxopentanoic acid. (R)-2,3-Dihydroxy-3-methylpentanoate <=> (S)-3-Methyl-2-oxopentanoic acid + H2O (R05070, EC 4.2.1.9). Catalysed by dihydroxy-acid dehydratase: ilvD.
Step 10: (S)-3-Methyl-2-oxopentanoic acid <=> L-Isoleucine. L-Isoleucine + 2-Oxoglutarate <=> (S)-3-Methyl-2-oxopentanoic acid + L-Glutamate (R02199, EC 2.6.1.42). Catalysed by branched-chain amino acid aminotransferase: KDW99_13400.

[Reaction sequence 3]
Step 1: 5-Phospho-alpha-D-ribose 1-diphosphate + L-Glutamine <=> 5-Phosphoribosylamine. 5-Phosphoribosylamine + Diphosphate + L-Glutamate <=> L-Glutamine + 5-Phospho-alpha-D-ribose 1-diphosphate + H2O (R01072, EC 2.4.2.14). Catalysed by amidophosphoribosyltransferase: purF (KDW99_11190).
Step 2: 5-Phosphoribosylamine <=> 5'-Phosphoribosylglycinamide. ATP + 5-Phosphoribosylamine + Glycine <=> ADP + Orthophosphate + 5'-Phosphoribosylglycinamide (R04144, EC 6.3.4.13). Catalysed by phosphoribosylamine---glycine ligase: purD (KDW99_06715).
Step 3: 5'-Phosphoribosylglycinamide <=> 5'-Phosphoribosyl-N-formylglycinamide. 10-Formyltetrahydrofolate + 5'-Phosphoribosylglycinamide <=> Tetrahydrofolate + 5'-Phosphoribosyl-N-formylglycinamide (R04325, EC 2.1.2.2). Catalysed by phosphoribosylglycinamide formyltransferase 1: purN (KDW99_07290).
Step 4: 5'-Phosphoribosyl-N-formylglycinamide <=> 2-(Formamido)-N1-(5'-phosphoribosyl)acetamidine. ATP + 5'-Phosphoribosyl-N-formylglycinamide + L-Glutamine + H2O <=> ADP + Orthophosphate + 2-(Formamido)-N1-(5'-phosphoribosyl)acetamidine + L-Glutamate (R04463, EC 6.3.5.3). Catalysed by phosphoribosylformylglycinamidine synthase: purL (KDW99_18150).
Step 5: 2-(Formamido)-N1-(5'-phosphoribosyl)acetamidine <=> Aminoimidazole ribotide. ATP + 2-(Formamido)-N1-(5'-phosphoribosyl)acetamidine <=> ADP + Orthophosphate + Aminoimidazole ribotide (R04208, EC 6.3.3.1). Catalysed by phosphoribosylformylglycinamidine cyclo-ligase: purM (KDW99_07295).
Step 6: Aminoimidazole ribotide <=> 5-Carboxyamino-1-(5-phospho-D-ribosyl)imidazole. ATP + Aminoimidazole ribotide + HCO3- <=> ADP + Orthophosphate + 5-Carboxyamino-1-(5-phospho-D-ribosyl)imidazole (R07404, EC 6.3.4.18). Catalysed by 5-(carboxyamino)imidazole ribonucleotide synthase: purK (KDW99_04380).
Step 7: 5-Carboxyamino-1-(5-phospho-D-ribosyl)imidazole <=> 1-(5-Phospho-D-ribosyl)-5-amino-4-imidazolecarboxylate (R07405, EC 5.4.99.18). Catalysed by 5-(carboxyamino)imidazole ribonucleotide mutase: purE (KDW99_04385).
Step 8: 1-(5-Phospho-D-ribosyl)-5-amino-4-imidazolecarboxylate <=> 1-(5'-Phosphoribosyl)-5-amino-4-(N-succinocarboxamide)-imidazole. ATP + 1-(5-Phospho-D-ribosyl)-5-amino-4-imidazolecarboxylate + L-Aspartate <=> ADP + Orthophosphate + 1-(5'-Phosphoribosyl)-5-amino-4-(N-succinocarboxamide)-imidazole (R04591, EC 6.3.2.6). Catalysed by phosphoribosylaminoimidazole-succinocarboxamide synthase: purC (KDW99_09740).
Step 9: 1-(5'-Phosphoribosyl)-5-amino-4-(N-succinocarboxamide)-imidazole <=> 1-(5'-Phosphoribosyl)-5-amino-4-imidazolecarboxamide. 1-(5'-Phosphoribosyl)-5-amino-4-(N-succinocarboxamide)-imidazole <=> Fumarate + 1-(5'-Phosphoribosyl)-5-amino-4-imidazolecarboxamide (R04559, EC 4.3.2.2). Catalysed by adenylosuccinate lyase: purB (KDW99_14820).
Step 10: 1-(5'-Phosphoribosyl)-5-amino-4-imidazolecarboxamide <=> 1-(5'-Phosphoribosyl)-5-formamido-4-imidazolecarboxamide. 10-Formyltetrahydrofolate + 1-(5'-Phosphoribosyl)-5-amino-4-imidazolecarboxamide <=> Tetrahydrofolate + 1-(5'-Phosphoribosyl)-5-formamido-4-imidazolecarboxamide (R04560, EC 2.1.2.3). Catalysed by phosphoribosylaminoimidazolecarboxamide formyltransferase / IMP cyclohydrolase: purH (KDW99_06720).
Step 11: 1-(5'-Phosphoribosyl)-5-formamido-4-imidazolecarboxamide <=> IMP. IMP + H2O <=> 1-(5'-Phosphoribosyl)-5-formamido-4-imidazolecarboxamide (R01127, EC 3.5.4.10). Catalysed by phosphoribosylaminoimidazolecarboxamide formyltransferase / IMP cyclohydrolase: purH.

[Reaction sequence 4 (genes listed for only part of it)]
Step 1: L-Aspartate <=> 4-Phospho-L-aspartate. Reaction R00480.
Step 2: 4-Phospho-L-aspartate <=> L-Aspartate 4-semialdehyde. L-Aspartate 4-semialdehyde + Orthophosphate + NADP+ <=> 4-Phospho-L-aspartate + NADPH + H+ (R02291, EC 1.2.1.11). Catalysed by aspartate-semialdehyde dehydrogenase: asd (KDW99_09470).
Step 3: L-Aspartate 4-semialdehyde <=> (2S,4S)-4-Hydroxy-2,3,4,5-tetrahydrodipicolinate. L-Aspartate 4-semialdehyde + Pyruvate <=> (2S,4S)-4-Hydroxy-2,3,4,5-tetrahydrodipicolinate + H2O (R10147, EC 4.3.3.7). Catalysed by 4-hydroxy-tetrahydrodipicolinate synthase: KDW99_09730.
Step 4: (2S,4S)-4-Hydroxy-2,3,4,5-tetrahydrodipicolinate <=> 2,3,4,5-Tetrahydrodipicolinate. 2,3,4,5-Tetrahydrodipicolinate + NAD+ + H2O <=> (2S,4S)-4-Hydroxy-2,3,4,5-tetrahydrodipicolinate + NADH + H+ (R04198, EC 1.17.1.8). Catalysed by 4-hydroxy-tetrahydrodipicolinate reductase: dapB (KDW99_05050). Alternatively: 2,3,4,5-Tetrahydrodipicolinate + NADP+ + H2O <=> (2S,4S)-4-Hydroxy-2,3,4,5-tetrahydrodipicolinate + NADPH + H+ (R04199, EC 1.17.1.8). Catalysed by 4-hydroxy-tetrahydrodipicolinate reductase: dapB.
Step 5: 2,3,4,5-Tetrahydrodipicolinate <=> N-Succinyl-2-L-amino-6-oxoheptanedioate. Succinyl-CoA + 2,3,4,5-Tetrahydrodipicolinate + H2O <=> CoA + N-Succinyl-2-L-amino-6-oxoheptanedioate (R04365, EC 2.3.1.117). Catalysed by 2,3,4,5-tetrahydropyridine-2,6-dicarboxylate N-succinyltransferase: dapD (KDW99_05435).
Step 6: N-Succinyl-2-L-amino-6-oxoheptanedioate <=> N-Succinyl-LL-2,6-diaminoheptanedioate. N-Succinyl-LL-2,6-diaminoheptanedioate + 2-Oxoglutarate <=> N-Succinyl-2-L-amino-6-oxoheptanedioate + L-Glutamate (R04475, EC 2.6.1.17). Catalysed by acetylornithine/N-succinyldiaminopimelate aminotransferase: KDW99_04830; N-succinyldiaminopimelate aminotransferase: dapC (KDW99_05440).
Step 7: N-Succinyl-LL-2,6-diaminoheptanedioate <=> LL-2,6-Diaminoheptanedioate. N-Succinyl-LL-2,6-diaminoheptanedioate + H2O <=> Succinate + LL-2,6-Diaminoheptanedioate (R02734, EC 3.5.1.18). Catalysed by succinyl-diaminopimelate desuccinylase: dapE (KDW99_05420).
Step 8: LL-2,6-Diaminoheptanedioate <=> meso-2,6-Diaminoheptanedioate (R02735, EC 5.1.1.7). Catalysed by diaminopimelate epimerase: dapF (KDW99_04760).
Step 9: meso-2,6-Diaminoheptanedioate <=> L-Lysine. meso-2,6-Diaminoheptanedioate <=> L-Lysine + CO2 (R00451, EC 4.1.1.20). Catalysed by diaminopimelate decarboxylase: lysA (KDW99_04755), lysA (KDW99_11435).

[Reaction sequence 5 (genes listed for only part of it)]
Step 1: L-Glutamate <=> L-Glutamyl-tRNA(Glu). Reaction R05578.
Step 2: L-Glutamyl-tRNA(Glu) <=> (S)-4-Amino-5-oxopentanoate. Reaction R04109.
Step 3: (S)-4-Amino-5-oxopentanoate <=> 5-Aminolevulinate. 5-Aminolevulinate <=> (S)-4-Amino-5-oxopentanoate (R02272, EC 5.4.3.8). Catalysed by glutamate-1-semialdehyde 2,1-aminomutase: hemL (KDW99_05735).
Step 4: 5-Aminolevulinate <=> Porphobilinogen. 2 5-Aminolevulinate <=> Porphobilinogen + 2 H2O (R00036, EC 4.2.1.24). Catalysed by porphobilinogen synthase: hemB (KDW99_18120).
Step 5: Porphobilinogen <=> Hydroxymethylbilane. 4 Porphobilinogen + H2O <=> Hydroxymethylbilane + 4 Ammonia (R00084, EC 2.5.1.61). Catalysed by hydroxymethylbilane synthase: hemC (KDW99_04735).
Step 6: Hydroxymethylbilane <=> Uroporphyrinogen III. Hydroxymethylbilane <=> Uroporphyrinogen III + H2O (R03165, EC 4.2.1.75). Catalysed by uroporphyrinogen-III synthase: KDW99_04730.
Step 7: Uroporphyrinogen III <=> Coproporphyrinogen III. Uroporphyrinogen III <=> Coproporphyrinogen III + 4 CO2 (R03197, EC 4.1.1.37). Catalysed by uroporphyrinogen decarboxylase: hemE (KDW99_04875).
Step 8: Coproporphyrinogen III <=> Protoporphyrinogen IX. Coproporphyrinogen III + Oxygen <=> Protoporphyrinogen IX + 2 CO2 + 2 H2O (R03220, EC 1.3.3.3). Catalysed by coproporphyrinogen III oxidase: hemF (KDW99_00280). Alternatively: Coproporphyrinogen III + 2 S-Adenosyl-L-methionine <=> Protoporphyrinogen IX + 2 CO2 + 2 L-Methionine + 2 5'-Deoxyadenosine (R06895, EC 1.3.98.3). Catalysed by oxygen-independent coproporphyrinogen III oxidase: hemN (KDW99_10210).
Step 9: Protoporphyrinogen IX <=> Protoporphyrin. Protoporphyrinogen IX + 3 Quinone <=> Protoporphyrin + 3 Hydroquinone (R09489, EC 1.3.5.3). Catalysed by menaquinone-dependent protoporphyrinogen oxidase: hemG (KDW99_06470).
Step 10: Protoporphyrin <=> Heme. Protoporphyrin + Fe2+ <=> Heme + 2 H+ (R00310, EC 4.98.1.1). Catalysed by protoporphyrin/coproporphyrin ferrochelatase: hemH (KDW99_10115).

[Reaction sequence 6 (genes listed for only part of it)]
Step 1: 5-Phospho-alpha-D-ribose 1-diphosphate <=> 1-(5-Phospho-D-ribosyl)-ATP. 1-(5-Phospho-D-ribosyl)-ATP + Diphosphate <=> ATP + 5-Phospho-alpha-D-ribose 1-diphosphate (R01071, EC 2.4.2.17). Catalysed by ATP phosphoribosyltransferase regulatory subunit: KDW99_12000.
Step 2: 1-(5-Phospho-D-ribosyl)-ATP <=> Phosphoribosyl-AMP. Reaction R04035.
Step 3: Phosphoribosyl-AMP <=> 5-(5-Phospho-D-ribosylaminoformimino)-1-(5-phosphoribosyl)-imidazole-4-carboxamide. Phosphoribosyl-AMP + H2O <=> 5-(5-Phospho-D-ribosylaminoformimino)-1-(5-phosphoribosyl)-imidazole-4-carboxamide (R04037, EC 3.5.4.19). Catalysed by phosphoribosyl-AMP cyclohydrolase: hisI (KDW99_08645).
Step 4: 5-(5-Phospho-D-ribosylaminoformimino)-1-(5-phosphoribosyl)-imidazole-4-carboxamide <=> N-(5'-Phospho-D-1'-ribulosylformimino)-5-amino-1-(5''-phospho-D-ribosyl)-4-imidazolecarboxamide (R04640, EC 5.3.1.16). Catalysed by phosphoribosylformimino-5-aminoimidazole carboxamide ribotide isomerase: hisA (KDW99_06505).
Step 5: N-(5'-Phospho-D-1'-ribulosylformimino)-5-amino-1-(5''-phospho-D-ribosyl)-4-imidazolecarboxamide <=> D-erythro-1-(Imidazol-4-yl)glycerol 3-phosphate. N-(5'-Phospho-D-1'-ribulosylformimino)-5-amino-1-(5''-phospho-D-ribosyl)-4-imidazolecarboxamide + L-Glutamine <=> D-erythro-1-(Imidazol-4-yl)glycerol 3-phosphate + 1-(5'-Phosphoribosyl)-5-amino-4-imidazolecarboxamide + L-Glutamate (R04558, EC 4.3.2.10). Catalysed by imidazole glycerol-phosphate synthase subunit HisF: hisF (KDW99_03060); imidazole glycerol-phosphate synthase subunit HisH: hisH (KDW99_03065).
Step 6: D-erythro-1-(Imidazol-4-yl)glycerol 3-phosphate <=> 3-(Imidazol-4-yl)-2-oxopropyl phosphate. D-erythro-1-(Imidazol-4-yl)glycerol 3-phosphate <=> 3-(Imidazol-4-yl)-2-oxopropyl phosphate + H2O (R03457, EC 4.2.1.19). Catalysed by imidazoleglycerol-phosphate dehydratase: hisB (KDW99_03070).
Step 7: 3-(Imidazol-4-yl)-2-oxopropyl phosphate <=> L-Histidinol phosphate. L-Histidinol phosphate + 2-Oxoglutarate <=> 3-(Imidazol-4-yl)-2-oxopropyl phosphate + L-Glutamate (R03243, EC 2.6.1.9). Catalysed by histidinol-phosphate aminotransferase: KDW99_04955.
Step 8: L-Histidinol phosphate <=> L-Histidinol. Reaction R03013.
Step 9: L-Histidinol <=> L-Histidinal. L-Histidinol + NAD+ <=> L-Histidinal + NADH + H+ (R03012, EC 1.1.1.23). Catalysed by histidinol dehydrogenase: hisD (KDW99_09240).
Step 10: L-Histidinal <=> L-Histidine. L-Histidinal + H2O + NAD+ <=> L-Histidine + NADH + H+ (R01163, EC 1.1.1.23). Catalysed by histidinol dehydrogenase: hisD.

[Reaction sequence 7]
Step 1: ADP <=> dADP. dADP + Thioredoxin disulfide + H2O <=> Thioredoxin + ADP (R02017, EC 1.17.4.1). Catalysed by ribonucleoside-diphosphate reductase alpha chain: nrdA (KDW99_13835); ribonucleoside-diphosphate reductase beta chain: nrdB (KDW99_13840).
Step 2: dADP <=> dATP. ATP + dADP <=> ADP + dATP (R01137, EC 2.7.4.6). Catalysed by nucleoside-diphosphate kinase: ndk (KDW99_05880).
Step 3: New starting compound: GDP <=> dGDP. dGDP + Thioredoxin disulfide + H2O <=> GDP + Thioredoxin (R02019, EC 1.17.4.1). Catalysed by ribonucleoside-diphosphate reductase alpha chain: nrdA; ribonucleoside-diphosphate reductase beta chain: nrdB.
Step 4: dGDP <=> dGTP. ATP + dGDP <=> ADP + dGTP (R01857, EC 2.7.4.6). Catalysed by nucleoside-diphosphate kinase: ndk.
Step 5: New starting compound: CDP <=> dCDP. dCDP + Thioredoxin disulfide + H2O <=> Thioredoxin + CDP (R02024, EC 1.17.4.1). Catalysed by ribonucleoside-diphosphate reductase alpha chain: nrdA; ribonucleoside-diphosphate reductase beta chain: nrdB.
Step 6: dCDP <=> dCTP. ATP + dCDP <=> ADP + dCTP (R02326, EC 2.7.4.6). Catalysed by nucleoside-diphosphate kinase: ndk.
Step 7: New starting compound: UDP <=> dUDP. dUDP + Thioredoxin disulfide + H2O <=> Thioredoxin + UDP (R02018, EC 1.17.4.1). Catalysed by ribonucleoside-diphosphate reductase alpha chain: nrdA; ribonucleoside-diphosphate reductase beta chain: nrdB.
Step 8: dUDP <=> dUTP. ATP + dUDP <=> ADP + dUTP (R02331, EC 2.7.4.6). Catalysed by nucleoside-diphosphate kinase: ndk.

[Reaction sequence 8]
Step 1: Oxaloacetate + Acetyl-CoA <=> Citrate. Citrate + CoA <=> Acetyl-CoA + H2O + Oxaloacetate (R00351, EC 2.3.3.1, 2.3.3.5). Catalysed by citrate synthase: gltA (KDW99_07310); 2-methylcitrate synthase: prpC (KDW99_04280).
Step 2: Citrate <=> Isocitrate. Citrate <=> cis-Aconitate + H2O (R01325, EC 4.2.1.3). Catalysed by aconitate hydratase A / 2-methylisocitrate dehydratase: acnA (KDW99_08300), acnA (KDW99_14275). Then: Isocitrate <=> cis-Aconitate + H2O (R01900, EC 4.2.1.3). Catalysed by aconitate hydratase A / 2-methylisocitrate dehydratase: acnA. Alternatively: Citrate <=> Isocitrate (R01324, EC 4.2.1.3). Catalysed by aconitate hydratase A / 2-methylisocitrate dehydratase: acnA.
Step 3: Isocitrate <=> 2-Oxoglutarate. Isocitrate + NADP+ <=> Oxalosuccinate + NADPH + H+ (R01899, EC 1.1.1.42). Catalysed by isocitrate dehydrogenase: KDW99_14815. Then: Oxalosuccinate <=> 2-Oxoglutarate + CO2 (R00268, EC 1.1.1.42). Catalysed by isocitrate dehydrogenase: KDW99_14815. Alternatively: Isocitrate + NADP+ <=> 2-Oxoglutarate + CO2 + NADPH + H+ (R00267, EC 1.1.1.42). Catalysed by isocitrate dehydrogenase: KDW99_14815.

[Reaction sequence 9]
Step 1: D-Fructose 6-phosphate <=> D-Glucosamine 6-phosphate. L-Glutamine + D-Fructose 6-phosphate <=> L-Glutamate + D-Glucosamine 6-phosphate (R00768, EC 2.6.1.16). Catalysed by glutamine---fructose-6-phosphate transaminase (isomerizing): glmS (KDW99_03160).
Step 2: D-Glucosamine 6-phosphate <=> alpha-D-Glucosamine 1-phosphate. alpha-D-Glucosamine 1-phosphate <=> D-Glucosamine 6-phosphate (R02060, EC 5.4.2.10). Catalysed by phosphoglucosamine mutase: glmM (KDW99_16520).
Step 3: alpha-D-Glucosamine 1-phosphate <=> N-Acetyl-alpha-D-glucosamine 1-phosphate. Acetyl-CoA + alpha-D-Glucosamine 1-phosphate <=> CoA + N-Acetyl-alpha-D-glucosamine 1-phosphate (R05332, EC 2.3.1.157). Catalysed by bifunctional UDP-N-acetylglucosamine pyrophosphorylase / glucosamine-1-phosphate N-acetyltransferase: glmU (KDW99_03155).
Step 4: N-Acetyl-alpha-D-glucosamine 1-phosphate <=> UDP-N-acetyl-alpha-D-glucosamine. UTP + N-Acetyl-alpha-D-glucosamine 1-phosphate <=> Diphosphate + UDP-N-acetyl-alpha-D-glucosamine (R00416, EC 2.7.7.23). Catalysed by bifunctional UDP-N-acetylglucosamine pyrophosphorylase / glucosamine-1-phosphate N-acetyltransferase: glmU.
Step 5: UDP-N-acetyl-alpha-D-glucosamine <=> UDP-N-acetyl-3-(1-carboxyvinyl)-D-glucosamine. Phosphoenolpyruvate + UDP-N-acetyl-alpha-D-glucosamine <=> UDP-N-acetyl-3-(1-carboxyvinyl)-D-glucosamine + Orthophosphate (R00660, EC 2.5.1.7). Catalysed by UDP-N-acetylglucosamine 1-carboxyvinyltransferase: murA (KDW99_09230).
Step 6: UDP-N-acetyl-3-(1-carboxyvinyl)-D-glucosamine <=> UDP-N-acetylmuramate. UDP-N-acetylmuramate + NAD+ <=> UDP-N-acetyl-3-(1-carboxyvinyl)-D-glucosamine + NADH + H+ (R03191, EC 1.3.1.98). Catalysed by UDP-N-acetylmuramate dehydrogenase: murB (KDW99_09790). Alternatively: UDP-N-acetylmuramate + NADP+ <=> UDP-N-acetyl-3-(1-carboxyvinyl)-D-glucosamine + NADPH + H+ (R03192, EC 1.3.1.98). Catalysed by UDP-N-acetylmuramate dehydrogenase: murB.

[Reaction sequence 10]
Step 1: L-Glutamate <=> N-Acetyl-L-glutamate. Acetyl-CoA + L-Glutamate <=> CoA + N-Acetyl-L-glutamate (R00259, EC 2.3.1.1). Catalysed by glutamate N-acetyltransferase / amino-acid N-acetyltransferase: argJ (KDW99_11890); amino-acid N-acetyltransferase: argA (KDW99_04785); N-acetylglutamate synthase: KDW99_13490.
Step 2: N-Acetyl-L-glutamate <=> N-Acetyl-L-glutamate 5-phosphate. ATP + N-Acetyl-L-glutamate <=> ADP + N-Acetyl-L-glutamate 5-phosphate (R02649, EC 2.7.2.8). Catalysed by acetylglutamate kinase: argB (KDW99_02700).
Step 3: N-Acetyl-L-glutamate 5-phosphate <=> N-Acetyl-L-glutamate 5-semialdehyde. N-Acetyl-L-glutamate 5-semialdehyde + Orthophosphate + NADP+ <=> N-Acetyl-L-glutamate 5-phosphate + NADPH + H+ (R03443, EC 1.2.1.38). Catalysed by N-acetyl-gamma-glutamyl-phosphate reductase: argC (KDW99_06455).
Step 4: N-Acetyl-L-glutamate 5-semialdehyde <=> N-Acetylornithine. N-Acetylornithine + 2-Oxoglutarate <=> N-Acetyl-L-glutamate 5-semialdehyde + L-Glutamate (R02283, EC 2.6.1.11). Catalysed by acetylornithine/N-succinyldiaminopimelate aminotransferase: KDW99_04830.
Step 5: N-Acetylornithine <=> L-Ornithine. N-Acetylornithine + H2O <=> Acetate + L-Ornithine (R00669, EC 3.5.1.16). Catalysed by acetylornithine deacetylase: argE (KDW99_04790). Alternatively: N-Acetylornithine + L-Glutamate <=> L-Ornithine + N-Acetyl-L-glutamate (R02282, EC 2.3.1.35). Catalysed by glutamate N-acetyltransferase / amino-acid N-acetyltransferase: argJ.

[Reaction sequence 11 (genes listed for only part of it)]
Step 1: Oxaloacetate <=> Phosphoenolpyruvate. ATP + Oxaloacetate <=> ADP + Phosphoenolpyruvate + CO2 (R00341, EC 4.1.1.49). Catalysed by phosphoenolpyruvate carboxykinase (ATP): KDW99_15865.
Step 2: Phosphoenolpyruvate <=> 2-Phospho-D-glycerate. 2-Phospho-D-glycerate <=> Phosphoenolpyruvate + H2O (R00658, EC 4.2.1.11). Catalysed by enolase 1/2/3: eno (KDW99_05590).
Step 3: 2-Phospho-D-glycerate <=> 3-Phospho-D-glycerate (R01518, EC 5.4.2.12). Catalysed by 2,3-bisphosphoglycerate-independent phosphoglycerate mutase: gpmI (KDW99_17565).
Step 4: 3-Phospho-D-glycerate <=> 3-Phospho-D-glyceroyl phosphate. Reaction R01512.
Step 5: 3-Phospho-D-glyceroyl phosphate <=> D-Glyceraldehyde 3-phosphate. D-Glyceraldehyde 3-phosphate + Orthophosphate + NAD+ <=> 3-Phospho-D-glyceroyl phosphate + NADH + H+ (R01061, EC 1.2.1.12). Catalysed by glyceraldehyde 3-phosphate dehydrogenase (phosphorylating): KDW99_17940.
Step 6: D-Glyceraldehyde 3-phosphate <=> Glycerone phosphate (R01015, EC 5.3.1.1). Catalysed by triosephosphate isomerase (TIM): tpiA (KDW99_16515).
Step 7: Glycerone phosphate + D-Glyceraldehyde 3-phosphate <=> D-Fructose 1,6-bisphosphate. D-Fructose 1,6-bisphosphate <=> Glycerone phosphate + D-Glyceraldehyde 3-phosphate (R01068, EC 4.1.2.13). Catalysed by fructose-bisphosphate aldolase, class II: fba (KDW99_19620).
Step 8: D-Fructose 1,6-bisphosphate <=> D-Fructose 6-phosphate. Reaction R00762.

[Reaction sequence 12]
Step 1: UDP <=> dUDP. Reaction R02018 (nrdA, nrdB), as in step 7 of reaction sequence 7.
Step 2: dUDP <=> dUTP. Reaction R02331 (ndk), as in step 8 of reaction sequence 7.
Step 3: dUTP <=> dUMP. dUTP + H2O <=> dUMP + Diphosphate (R02100, EC 3.6.1.23). Catalysed by dUTP diphosphatase: dut (KDW99_02705).
Step 4: dUMP <=> dTMP. dUMP + 5,10-Methylenetetrahydrofolate <=> Dihydrofolate + dTMP (R02101, EC 2.1.1.45). Catalysed by thymidylate synthase: KDW99_03960.
Step 5: dTMP <=> dTDP. ATP + dTMP <=> ADP + dTDP (R02094, EC 2.7.4.9). Catalysed by dTMP kinase: KDW99_10350.

Name of this pathway: Metabolic pathways - Marinomonas rhizomae
KEGG pathway mrhi01100
Class: Pathway map
